Glycosphingolipid biosynthesis-lacto and neolacto series in Homo sapiens
Subsystem of blankName (saracardoso/Metabolic_Models), a genome-scale metabolic model of Homo sapiens. It holds 40 reactions and 25 genes.

reaction | equation | compartment | EC | gene rule | PMID
MAR00859 | LacCer pool + UDP-N-acetylglucosamine => H+ + lc3Cer + UDP | cytosol | 2.4.1.206 | B3GNT5 | -
MAR00860 | lc3Cer + UDP-galactose => H+ + lc4Cer + UDP | cytosol | 2.4.1.86 | B3GALT2 or B3GALT1 or B3GALT5 | - Closed in the default model.
MAR00864 | GDP-L-fucose + lc4Cer => GDP + H+ + IV2Fuc-Lc4Cer | cytosol | 2.4.1.69 | FUT1 or FUT2 | - Closed in the default model.
MAR00867 | IV2Fuc-Lc4Cer + UDP-N-acetyl-D-galactosamine => H+ + type I A glycolipid + UDP | cytosol | 2.4.1.40 | ABO | - Closed in the default model.
MAR00870 | GDP-L-fucose + type I A glycolipid => fucacgalfucgalacglcgalgluside heparan sulfate + GDP + H+ | cytosol | 2.4.1.65 | FUT5 or FUT6 or FUT3 | - Closed in the default model.
MAR00868 | IV2Fuc-Lc4Cer + UDP-galactose => H+ + type I B glycolipid + UDP | cytosol | 2.4.1.37 | ABO | - Closed in the default model.
MAR00865 | lc4Cer + UDP-galactose => G00038 + H+ + UDP | cytosol | 2.4.1.87 | GBGT1 | - Closed in the default model.
MAR00866 | G00038 + GDP-L-fucose => GDP + H+ + type I B glycolipid | cytosol | 2.4.1.69 | FUT1 or FUT2 | - Closed in the default model.
MAR00875 | lc3Cer + UDP-galactose => H+ + paragloboside + UDP | cytosol | 2.4.1.- | B4GALT1 or B4GALT2 or B4GALT4 or B4GALT3 | -
MAR00876 | CMP-N-acetylneuraminate + paragloboside => CMP + H+ + sialyl-3-paragloboside | cytosol | 2.4.99.10 | ST3GAL6 | - Closed in the default model.
MAR00877 | CMP-N-acetylneuraminate + sialyl-3-paragloboside => 3,8-LD1 + CMP + H+ | cytosol | 2.4.99.8 | ST8SIA1 | - Closed in the default model.
MAR00878 | GDP-L-fucose + sialyl-3-paragloboside => GDP + H+ + IV3NeuAc,III3Fuc-nLc4Cer | cytosol | 2.4.1.152, 2.4.1.- | FUT9 or FUT7 or FUT4 | - Closed in the default model.
MAR00883 | GDP-L-fucose + paragloboside => GDP + H+ + IV2Fuc-nLc4Cer | cytosol | 2.4.1.69 | FUT1 or FUT2 | - Closed in the default model.
MAR00884 | IV2Fuc-nLc4Cer + UDP-N-acetyl-D-galactosamine => H+ + type II A antigen + UDP | cytosol | 2.4.1.40 | ABO | - Closed in the default model.
MAR00885 | type II A antigen + UDP-galactose => G00057 + H+ + UDP | cytosol | 2.4.1.- | - | - Closed in the default model.
MAR00886 | G00057 + GDP-L-fucose => GDP + H+ + type III H glycolipid | cytosol | 2.4.1.69 | FUT1 or FUT2 | - Closed in the default model.
MAR00887 | type III H glycolipid + UDP-N-acetyl-D-galactosamine => H+ + type III A glycolipid + UDP | cytosol | 2.4.1.40 | ABO | - Closed in the default model.
MAR00889 | paragloboside + UDP-N-acetylglucosamine => H+ + nLc5Cer + UDP | cytosol | 2.4.1.149, 2.4.1.- | B3GNT2 or B4GAT1 or B3GNT4 or B3GNT3 | -
MAR00890 | nLc5Cer + UDP-galactose => H+ + nLc6Cer + UDP | cytosol | 2.4.1.- | B4GALT1 or B4GALT2 or B4GALT4 or B4GALT3 | -
MAR00891 | nLc6Cer + UDP-N-acetylglucosamine => H+ + nLc7Cer + UDP | cytosol | 2.4.1.149, 2.4.1.- | B3GNT2 or B4GAT1 or B3GNT4 or B3GNT3 | - Closed in the default model.
MAR00892 | nLc7Cer + UDP-galactose => H+ + nLc8Cer + UDP | cytosol | 2.4.1.- | B3GNT3 | - Closed in the default model.
MAR00893 | GDP-L-fucose + nLc8Cer => G00084 + GDP + H+ | cytosol | 2.4.1.152, 2.4.1.65, 2.4.1.- | FUT5 or FUT6 or FUT3 or FUT9 or FUT4 | - Closed in the default model.
MAR00894 | G00084 + GDP-L-fucose => G00085 + GDP + H+ | cytosol | 2.4.1.152, 2.4.1.65, 2.4.1.- | FUT5 or FUT6 or FUT3 or FUT9 or FUT4 | - Closed in the default model.
MAR00895 | G00085 + GDP-L-fucose => G00086 + GDP + H+ | cytosol | 2.4.1.152, 2.4.1.65, 2.4.1.- | FUT5 or FUT6 or FUT3 or FUT9 or FUT4 | - Closed in the default model.
MAR00898 | GDP-L-fucose + nLc6Cer => GDP + H+ + VI2Fuc-nLc6 | cytosol | 2.4.1.69 | FUT1 or FUT2 | - Closed in the default model.
MAR00899 | GDP-L-fucose + VI2Fuc-nLc6 => G00081 + GDP + H+ | cytosol | 2.4.1.152, 2.4.1.65, 2.4.1.- | FUT5 or FUT6 or FUT3 or FUT9 or FUT4 | - Closed in the default model.
MAR00900 | G00081 + GDP-L-fucose => G00082 + GDP + H+ | cytosol | 2.4.1.152, 2.4.1.65, 2.4.1.- | FUT5 or FUT6 or FUT3 or FUT9 or FUT4 | - Closed in the default model.
MAR00901 | UDP-galactose + VI2Fuc-nLc6 => G00083 + H+ + UDP | cytosol | 2.4.1.37 | ABO | - Closed in the default model.
MAR00902 | UDP-N-acetyl-D-galactosamine + VI2Fuc-nLc6 => G00072 + H+ + UDP | cytosol | 2.4.1.40 | ABO | - Closed in the default model.
MAR00903 | G00072 + UDP-galactose => G00073 + H+ + UDP | cytosol | 2.4.1.- | - | - Closed in the default model.
MAR00904 | G00073 + GDP-L-fucose => G00074 + GDP + H+ | cytosol | 2.4.1.69 | FUT1 or FUT2 | - Closed in the default model.
MAR00905 | G00074 + UDP-N-acetyl-D-galactosamine => H+ + type IIIAb + UDP | cytosol | 2.4.1.40 | ABO | - Closed in the default model.
MAR00906 | nLc6Cer + UDP-N-acetylglucosamine => G00077 + H+ + UDP | cytosol | 2.4.1.150 | GCNT2 | -
MAR00907 | G00077 + UDP-galactose => H+ + iso-nLc8Cer + UDP | cytosol | 2.4.1.- | - | -
MAR00908 | GDP-L-fucose + iso-nLc8Cer => GDP + H+ + monofucosyllactoisooctaosylceramide | cytosol | 2.4.1.69 | FUT1 or FUT2 | -
MAR00909 | GDP-L-fucose + monofucosyllactoisooctaosylceramide => G00079 + GDP + H+ | cytosol | 2.4.1.69 | FUT1 or FUT2 | -
MAR00910 | CMP-N-acetylneuraminate + nLc6Cer => CMP + H+ + VI3NeuAc-nLc6Cer | cytosol | 2.4.99.10 | ST3GAL6 | - Closed in the default model.
MAR00911 | GDP-L-fucose + nLc6Cer => GDP + H+ + III3Fuc-nLc6Cer | cytosol | 2.4.1.152, 2.4.1.65, 2.4.1.- | FUT5 or FUT6 or FUT3 or FUT9 or FUT4 | - Closed in the default model.
MAR00873 | G00040 + GDP + H+ => GDP-L-fucose + type I B glycolipid | cytosol | 2.4.1.65 | FUT5 or FUT6 or FUT3 | - Closed in the default model.
MAR00912 | sphingosine + UDP-galactose => H+ + psychosine + UDP | cytosol | 2.4.1.23 | - | - Closed in the default model.

Genes: B3GNT5, B3GALT2, B3GALT1, B3GALT5, FUT1, FUT2, GBGT1, ABO, FUT5, FUT6, FUT3, B4GALT1, B4GALT2, B4GALT4, B4GALT3, ST3GAL6, ST8SIA1, FUT9, FUT7, FUT4, B3GNT2, B4GAT1, B3GNT4, B3GNT3, GCNT2